Cardiolipin Biosynthesis CL(i-13:0/a-17:0/a-25:0/a-15:0) (SMP0056002, PW056920)

Organism: Homo sapiens
Category: Disease

Summary
Cardiolipin (CL) is an important component of the inner mitochondrial membrane where it constitutes about 20% of the total lipid composition. It is essential for the optimal function of numerous enzymes that are involved in mitochondrial energy metabolism. (Wikipedia) Cardiolipin biosynthesis occurs mainly in the mitochondria, but there also exists an alternative synthesis route for CDP-diacylglycerol that takes place in the endoplasmic reticulum. This second route may supplement this pathway. All membrane-localized enzymes are coloured dark green in the image. First, dihydroxyacetone phosphate (or glycerone phosphate) from glycolysis is used by the cytosolic enzyme glycerol-3-phosphate dehydrogenase [NAD(+)] to synthesize sn-glycerol 3-phosphate. Second, the mitochondrial outer membrane enzyme glycerol-3-phosphate acyltransferase esterifies an acyl-group to the sn-1 position of sn-glycerol 3-phosphate to form 1-acyl-sn-glycerol 3-phosphate (lysophosphatidic acid or LPA). Third, the enzyme 1-acyl-sn-glycerol-3-phosphate acyltransferase converts LPA into phosphatidic acid (PA or 1,2-diacyl-sn-glycerol 3-phosphate) by esterifying an acyl-group to the sn-2 position of the glycerol backbone. PA is then transferred to the inner mitochondrial membrane to continue cardiolipin synthesis. Fourth, magnesium-dependent phosphatidate cytidylyltransferase catalyzes the conversion of PA into CDP-diacylglycerol. Fifth, CDP-diacylglycerol--glycerol-3-phosphate 3-phosphatidyltransferase synthesizes phosphatidylglycerophosphate (PGP). Sixth, phosphatidylglycerophosphatase and protein-tyrosine phosphatase dephosphorylates PGP to form phosphatidylglycerol (PG). Last, cardiolipin synthase catalyzes the synthesis of cardiolipin by transferring a phosphatidyl group from a second CDP-diacylglycerol to PG. It requires a divalent metal cation cofactor. Newly synthesized cardiolipins undergo remodeling, a process carried out by the enzyme tafazzin. A mutated tafazzin gene disrupts this post-synthetic remodeling and causes Barth syndrome (BTHS), an X-linked human disease (PMID: 16973164). BTHS patients seem to lack acyl specificity and consequently, many potential cardiolipin species can exist (PMID: 16226238).

Proteins
Phosphatidate cytidylyltransferase 2 (CDS2, O95674); Cardiolipin synthase (CRLS1, Q9UJA2); CDP-diacylglycerol--glycerol-3-phosphate 3-phosphatidyltransferase, mitochondrial (PGS1, Q32NB8); Glycerol-3-phosphate acyltransferase 1, mitochondrial (GPAM, Q9HCL2); Glycerol-3-phosphate dehydrogenase [NAD(+)], cytoplasmic (GPD1, P21695); Phosphatidylglycerophosphatase and protein-tyrosine phosphatase 1 (PTPMT1, Q8WUK0); 1-acyl-sn-glycerol-3-phosphate acyltransferase epsilon (AGPAT5, Q9NUQ2)

Metabolites
Anteisoheptadecanoyl-CoA; CDP-DG(a-25:0/a-15:0); CDP-DG(i-13:0/a-17:0); CL(i-13:0/a-17:0/a-25:0/a-15:0); Coenzyme A; Cytidine monophosphate; Cytidine triphosphate; Dihydroxyacetone phosphate; Glycerol 3-phosphate; Hydrogen Ion; Isotridecanoyl-CoA; LPA(i-13:0/0:0); NAD; NADH; PA(i-13:0/a-17:0); PG(i-13:0/a-17:0); PGP(i-13:0/a-17:0); Phosphate; Pyrophosphate; Water

Reactions and transport
1. NADH + Dihydroxyacetone phosphate + Hydrogen Ion => NAD + Glycerol 3-phosphate; catalyst: Glycerol-3-phosphate dehydrogenase [NAD(+)], cytoplasmic (GPD1)
2. Isotridecanoyl-CoA + Glycerol 3-phosphate => Coenzyme A + LPA(i-13:0/0:0); catalyst: Glycerol-3-phosphate acyltransferase 1, mitochondrial (GPAM)
3. Anteisoheptadecanoyl-CoA + LPA(i-13:0/0:0) => Coenzyme A + PA(i-13:0/a-17:0); catalyst: 1-acyl-sn-glycerol-3-phosphate acyltransferase epsilon (AGPAT5)
4. Cytidine triphosphate + PA(i-13:0/a-17:0) => CDP-DG(i-13:0/a-17:0) + Pyrophosphate; catalyst: Phosphatidate cytidylyltransferase 2 (CDS2); EC 2.7.7.41
5. CDP-DG(i-13:0/a-17:0) + Glycerol 3-phosphate => Cytidine monophosphate + PGP(i-13:0/a-17:0); catalyst: CDP-diacylglycerol--glycerol-3-phosphate 3-phosphatidyltransferase, mitochondrial (PGS1); EC 2.7.8.5
6. Water + PGP(i-13:0/a-17:0) => PG(i-13:0/a-17:0) + Phosphate; catalyst: Phosphatidylglycerophosphatase and protein-tyrosine phosphatase 1 (PTPMT1)
7. PG(i-13:0/a-17:0) + CDP-DG(a-25:0/a-15:0) => Cytidine monophosphate + CL(i-13:0/a-17:0/a-25:0/a-15:0); catalyst: Cardiolipin synthase (CRLS1)

Linked pathways
Glycolysis via Dihydroxyacetone phosphate

References
PMID 16678169, PMID 21173190, PMID 22409430, PMID 18238778, PMID 16460752, PMID 24549054, PMID 7772607, PMID 14702039, PMID 17974005